# Metabolic pathways - Shewanella japonica (part 3 of 8)
KEGG pathway sja01100
Organism: Shewanella japonica (Prokaryotes > Bacteria > other Gammaproteobacteria > Shewanella)
Derived from the reference map by orthology, which does not show that the pathway is active here.

Ubiquinone biosynthesis, prokaryotes, chorismate (+ polyprenyl-PP) => ubiquinol (module M00117, complete in this genome)
Step 8: 5-Methoxy-2-methyl-3-(all-trans-polyprenyl)benzene-1,4-diol <=> 3-Demethylubiquinol. 5-Methoxy-2-methyl-3-(all-trans-polyprenyl)benzene-1,4-diol + Reduced acceptor + Oxygen <=> 3-Demethylubiquinol + Acceptor + H2O (R12067, EC 1.14.99.60). Catalysed by 3-demethoxyubiquinol 3-hydroxylase: SJ2017_1019.
Step 9: 3-Demethylubiquinol <=> Ubiquinol. S-Adenosyl-L-methionine + 3-Demethylubiquinol <=> S-Adenosyl-L-homocysteine + Ubiquinol (R12657, EC 2.1.1.64). Catalysed by 2-polyprenyl-6-hydroxyphenyl methylase / 3-demethylubiquinone-9 3-methyltransferase: SJ2017_2127.

Thiamine biosynthesis, prokaryotes, AIR (+ DXP/tyrosine) => TMP/TPP (module M00127, complete in this genome)
Step 1: Sulfur-carrier protein <=> Adenylyl-[sulfur-carrier protein]. Sulfur-carrier protein + ATP <=> Adenylyl-[sulfur-carrier protein] + Diphosphate (R07459, EC 2.7.7.73). Catalysed by sulfur carrier protein ThiS adenylyltransferase: SJ2017_1844.
Step 2: Adenylyl-[sulfur-carrier protein] <=> Thiocarboxy-[sulfur-carrier protein]. [Enzyme]-S-sulfanylcysteine + Adenylyl-[sulfur-carrier protein] + Reduced acceptor <=> AMP + Thiocarboxy-[sulfur-carrier protein] + [Enzyme]-cysteine + Acceptor (R07461, EC 2.8.1.4). Catalysed by tRNA uracil 4-sulfurtransferase: SJ2017_2889.
Step 3: New starting compound: L-Tyrosine <=> Iminoglycine. L-Tyrosine + S-Adenosyl-L-methionine + Reduced acceptor <=> Iminoglycine + 4-Cresol + 5'-Deoxyadenosine + L-Methionine + Acceptor (R10246, EC 4.1.99.19). Catalysed by 2-iminoacetate synthase: SJ2017_1847.
Step 4: 1-Deoxy-D-xylulose 5-phosphate + Iminoglycine + Thiocarboxy-[sulfur-carrier protein] <=> 2-[(2R,5Z)-2-Carboxy-4-methylthiazol-5(2H)-ylidene]ethyl phosphate. 1-Deoxy-D-xylulose 5-phosphate + Iminoglycine + Thiocarboxy-[sulfur-carrier protein] <=> 2-[(2R,5Z)-2-Carboxy-4-methylthiazol-5(2H)-ylidene]ethyl phosphate + Sulfur-carrier protein + 2 H2O (R10247, EC 2.8.1.10). Catalysed by thiazole synthase: SJ2017_1846.
Step 5: 2-[(2R,5Z)-2-Carboxy-4-methylthiazol-5(2H)-ylidene]ethyl phosphate <=> 2-(2-Carboxy-4-methylthiazol-5-yl)ethyl phosphate. Reaction R09977. No gene is listed for this step.
Step 6: New starting compound: Aminoimidazole ribotide <=> 4-Amino-2-methyl-5-(phosphooxymethyl)pyrimidine. Aminoimidazole ribotide + S-Adenosyl-L-methionine <=> 4-Amino-2-methyl-5-(phosphooxymethyl)pyrimidine + 5'-Deoxyadenosine + L-Methionine + Formate + CO (R03472, EC 4.1.99.17). Catalysed by phosphomethylpyrimidine synthase: SJ2017_1842.
Step 7: 4-Amino-2-methyl-5-(phosphooxymethyl)pyrimidine <=> 4-Amino-5-hydroxymethyl-2-methylpyrimidine diphosphate. ATP + 4-Amino-2-methyl-5-(phosphooxymethyl)pyrimidine <=> ADP + 4-Amino-5-hydroxymethyl-2-methylpyrimidine diphosphate (R04509, EC 2.7.4.7). Catalysed by hydroxymethylpyrimidine kinase / phosphomethylpyrimidine kinase / thiamine-phosphate diphosphorylase: SJ2017_1843.
Step 8: 4-Amino-5-hydroxymethyl-2-methylpyrimidine diphosphate + 2-(2-Carboxy-4-methylthiazol-5-yl)ethyl phosphate <=> Thiamin monophosphate. 4-Amino-5-hydroxymethyl-2-methylpyrimidine diphosphate + 2-(2-Carboxy-4-methylthiazol-5-yl)ethyl phosphate <=> Thiamin monophosphate + Diphosphate + CO2 (R10712, EC 2.5.1.3). Catalysed by hydroxymethylpyrimidine kinase / phosphomethylpyrimidine kinase / thiamine-phosphate diphosphorylase: SJ2017_1843.
Step 9: Thiamin monophosphate <=> Thiamin diphosphate. ATP + Thiamin monophosphate <=> ADP + Thiamin diphosphate (R00617, EC 2.7.4.16). Catalysed by thiamine-monophosphate kinase: SJ2017_3117.

Deoxyribonucleotide biosynthesis, ADP/GDP/CDP/UDP => dATP/dGTP/dCTP/dUTP (module M00053, complete in this genome)
Step 1: ADP <=> dADP. dADP + Thioredoxin disulfide + H2O <=> Thioredoxin + ADP (R02017, EC 1.17.4.1). Catalysed by ribonucleoside-diphosphate reductase alpha chain: SJ2017_2129; ribonucleoside-diphosphate reductase beta chain: SJ2017_2130.
Step 2: dADP <=> dATP. ATP + dADP <=> ADP + dATP (R01137, EC 2.7.4.6). Catalysed by nucleoside-diphosphate kinase: SJ2017_2577.
Step 3: New starting compound: GDP <=> dGDP. dGDP + Thioredoxin disulfide + H2O <=> GDP + Thioredoxin (R02019, EC 1.17.4.1). Catalysed by ribonucleoside-diphosphate reductase alpha chain: SJ2017_2129; ribonucleoside-diphosphate reductase beta chain: SJ2017_2130.
Step 4: dGDP <=> dGTP. ATP + dGDP <=> ADP + dGTP (R01857, EC 2.7.4.6). Catalysed by nucleoside-diphosphate kinase: SJ2017_2577.
Step 5: New starting compound: CDP <=> dCDP. dCDP + Thioredoxin disulfide + H2O <=> Thioredoxin + CDP (R02024, EC 1.17.4.1). Catalysed by ribonucleoside-diphosphate reductase alpha chain: SJ2017_2129; ribonucleoside-diphosphate reductase beta chain: SJ2017_2130.
Step 6: dCDP <=> dCTP. ATP + dCDP <=> ADP + dCTP (R02326, EC 2.7.4.6). Catalysed by nucleoside-diphosphate kinase: SJ2017_2577.
Step 7: New starting compound: UDP <=> dUDP. dUDP + Thioredoxin disulfide + H2O <=> Thioredoxin + UDP (R02018, EC 1.17.4.1). Catalysed by ribonucleoside-diphosphate reductase alpha chain: SJ2017_2129; ribonucleoside-diphosphate reductase beta chain: SJ2017_2130.
Step 8: dUDP <=> dUTP. ATP + dUDP <=> ADP + dUTP (R02331, EC 2.7.4.6). Catalysed by nucleoside-diphosphate kinase: SJ2017_2577.

Gluconeogenesis, oxaloacetate => fructose-6P (module M00003, complete in this genome)
Step 1: Oxaloacetate <=> Phosphoenolpyruvate. ATP + Oxaloacetate <=> ADP + Phosphoenolpyruvate + CO2 (R00341, EC 4.1.1.49). Catalysed by phosphoenolpyruvate carboxykinase (ATP): SJ2017_4040.
Step 2: Phosphoenolpyruvate <=> 2-Phospho-D-glycerate. 2-Phospho-D-glycerate <=> Phosphoenolpyruvate + H2O (R00658, EC 4.2.1.11). Catalysed by enolase 1/2/3: SJ2017_3107.
Step 3: 2-Phospho-D-glycerate <=> 3-Phospho-D-glycerate (R01518, EC 5.4.2.12). Catalysed by 2,3-bisphosphoglycerate-independent phosphoglycerate mutase: SJ2017_4149.
Step 4: 3-Phospho-D-glycerate <=> 3-Phospho-D-glyceroyl phosphate. ATP + 3-Phospho-D-glycerate <=> ADP + 3-Phospho-D-glyceroyl phosphate (R01512, EC 2.7.2.3). Catalysed by phosphoglycerate kinase: SJ2017_3376.
Step 5: 3-Phospho-D-glyceroyl phosphate <=> D-Glyceraldehyde 3-phosphate. D-Glyceraldehyde 3-phosphate + Orthophosphate + NAD+ <=> 3-Phospho-D-glyceroyl phosphate + NADH + H+ (R01061, EC 1.2.1.12). Catalysed by glyceraldehyde 3-phosphate dehydrogenase (phosphorylating): SJ2017_2040, SJ2017_2042.
Step 6: D-Glyceraldehyde 3-phosphate <=> Glycerone phosphate (R01015, EC 5.3.1.1). Catalysed by triosephosphate isomerase (TIM): SJ2017_3166.
Step 7: Glycerone phosphate + D-Glyceraldehyde 3-phosphate <=> D-Fructose 1,6-bisphosphate. D-Fructose 1,6-bisphosphate <=> Glycerone phosphate + D-Glyceraldehyde 3-phosphate (R01068, EC 4.1.2.13). Catalysed by fructose-bisphosphate aldolase, class II: SJ2017_3375.
Step 8: D-Fructose 1,6-bisphosphate <=> D-Fructose 6-phosphate. D-Fructose 1,6-bisphosphate + H2O <=> D-Fructose 6-phosphate + Orthophosphate (R00762, EC 3.1.3.11). Catalysed by fructose-1,6-bisphosphatase I: SJ2017_0702.

Ubiquinone biosynthesis, O2-independent, prokaryotes, chorismate (+ polyprenyl-PP) => ubiquinol (module M00989, complete in this genome)
Step 1: Chorismate <=> 4-Hydroxybenzoate. Reaction R01302 (SJ2017_4081), as in step 1 of module M00117.
Step 2: 4-Hydroxybenzoate + all-trans-Polyprenyl diphosphate <=> 4-Hydroxy-3-polyprenylbenzoate. Reaction R05000 (SJ2017_3666), as in step 2 of module M00117.
Step 3: 4-Hydroxy-3-polyprenylbenzoate <=> 2-Polyprenylphenol. Reaction R04985 (SJ2017_3647, SJ2017_3470), as in step 3 of module M00117.
Step 4: 2-Polyprenylphenol <=> 2-Polyprenyl-6-hydroxyphenol. 2-Polyprenylphenol + Prephenate + Acceptor <=> 2-Polyprenyl-6-hydroxyphenol + Phenylpyruvate + CO2 + Reduced acceptor (R13439, EC 1.97.1.15). Catalysed by 2-(all-trans-polyprenyl)phenol 6-hydroxylase (prephenate) UbiU: SJ2017_3137; 2-(all-trans-polyprenyl)phenol 6-hydroxylase (prephenate) UbiV: SJ2017_3138.
Step 5: 2-Polyprenyl-6-hydroxyphenol <=> 2-Polyprenyl-6-methoxyphenol. Reaction R08769 (SJ2017_2127), as in step 5 of module M00117.
Step 6: 2-Polyprenyl-6-methoxyphenol <=> 2-Methoxy-6-all-trans-polyprenyl-1,4-benzoquinol. 2-Polyprenyl-6-methoxyphenol + Prephenate + Acceptor <=> 2-Methoxy-6-all-trans-polyprenyl-1,4-benzoquinol + Phenylpyruvate + CO2 + Reduced acceptor (R13440, EC 1.97.1.15). Catalysed by 2-(all-trans-polyprenyl)phenol 6-hydroxylase (prephenate) UbiU: SJ2017_3137; 2-(all-trans-polyprenyl)phenol 6-hydroxylase (prephenate) UbiV: SJ2017_3138.
Step 7: 2-Methoxy-6-all-trans-polyprenyl-1,4-benzoquinol <=> 5-Methoxy-2-methyl-3-(all-trans-polyprenyl)benzene-1,4-diol. Reaction R09737 (SJ2017_3736), as in step 7 of module M00117.
Step 8: 5-Methoxy-2-methyl-3-(all-trans-polyprenyl)benzene-1,4-diol <=> 3-Demethylubiquinol. 5-Methoxy-2-methyl-3-(all-trans-polyprenyl)benzene-1,4-diol + Prephenate + Acceptor <=> 3-Demethylubiquinol + Phenylpyruvate + CO2 + Reduced acceptor (R13441, EC 1.97.1.15). Catalysed by 2-(all-trans-polyprenyl)phenol 6-hydroxylase (prephenate) UbiU: SJ2017_3137; 2-(all-trans-polyprenyl)phenol 6-hydroxylase (prephenate) UbiV: SJ2017_3138.
Step 9: 3-Demethylubiquinol <=> Ubiquinol. Reaction R12657 (SJ2017_2127), as in step 9 of module M00117.

Methylcitrate cycle (module M00982, complete in this genome)
Step 1: Oxaloacetate + Propanoyl-CoA <=> 2-Methylcitrate. 2-Methylcitrate + CoA <=> Propanoyl-CoA + Oxaloacetate + H2O (R00931, EC 2.3.3.5). Catalysed by 2-methylcitrate synthase: SJ2017_1627.
Step 2: 2-Methylcitrate <=> 2-Methyl-trans-aconitate. 2-Methylcitrate <=> 2-Methyl-trans-aconitate + H2O (R11263, EC 4.2.1.117). Catalysed by 2-methylcitrate dehydratase (2-methyl-trans-aconitate forming): SJ2017_1628.
Step 3: 2-Methyl-trans-aconitate <=> (Z)-But-2-ene-1,2,3-tricarboxylate (R11264, EC 5.3.3.-). Catalysed by 2-methylaconitate isomerase: SJ2017_1629.
Step 4: (Z)-But-2-ene-1,2,3-tricarboxylate <=> (2S,3R)-3-Hydroxybutane-1,2,3-tricarboxylate. (2S,3R)-3-Hydroxybutane-1,2,3-tricarboxylate <=> (Z)-But-2-ene-1,2,3-tricarboxylate + H2O (R04425, EC 4.2.1.99). Catalysed by aconitate hydratase 2 / 2-methylisocitrate dehydratase: SJ2017_0420.
Step 5: (2S,3R)-3-Hydroxybutane-1,2,3-tricarboxylate <=> Succinate. (2S,3R)-3-Hydroxybutane-1,2,3-tricarboxylate <=> Pyruvate + Succinate (R00409, EC 4.1.3.30). Catalysed by isocitrate/methylisocitrate lyase: SJ2017_3047; methylisocitrate lyase: SJ2017_1626.
Step 6: Succinate <=> Fumarate. Reaction R02164 (SJ2017_3769, SJ2017_2434, SJ2017_2433, SJ2017_2436, SJ2017_2435, SJ2017_3768, SJ2017_3770), as in step 8 of module M00009.
Step 7: Fumarate <=> (S)-Malate. Reaction R01082 (SJ2017_2154), as in step 9 of module M00009.
Step 8: (S)-Malate <=> Oxaloacetate. Reaction R00342 (SJ2017_0779), as in step 10 of module M00009.

Shikimate pathway, phosphoenolpyruvate + erythrose-4P => chorismate (module M00022, complete in this genome)
Step 1: Phosphoenolpyruvate + D-Erythrose 4-phosphate <=> 2-Dehydro-3-deoxy-D-arabino-heptonate 7-phosphate. Phosphoenolpyruvate + D-Erythrose 4-phosphate + H2O <=> 2-Dehydro-3-deoxy-D-arabino-heptonate 7-phosphate + Orthophosphate (R01826, EC 2.5.1.54). Catalysed by 3-deoxy-7-phosphoheptulonate synthase: SJ2017_0766, SJ2017_1248, SJ2017_2321.
Step 2: 2-Dehydro-3-deoxy-D-arabino-heptonate 7-phosphate <=> 3-Dehydroquinate. 2-Dehydro-3-deoxy-D-arabino-heptonate 7-phosphate <=> 3-Dehydroquinate + Orthophosphate (R03083, EC 4.2.3.4). Catalysed by 3-dehydroquinate synthase: SJ2017_3940.
Step 3: 3-Dehydroquinate <=> 3-Dehydroshikimate. 3-Dehydroquinate <=> 3-Dehydroshikimate + H2O (R03084, EC 4.2.1.10). Catalysed by 3-dehydroquinate dehydratase II: SJ2017_0587.
Step 4: 3-Dehydroshikimate <=> Shikimate. Shikimate + NADP+ <=> 3-Dehydroshikimate + NADPH + H+ (R02413, EC 1.1.1.25). Catalysed by shikimate dehydrogenase: SJ2017_0036.
Step 5: Shikimate <=> Shikimate 3-phosphate. ATP + Shikimate <=> ADP + Shikimate 3-phosphate (R02412, EC 2.7.1.71). Catalysed by shikimate kinase: SJ2017_3941.
Step 6: Shikimate 3-phosphate <=> 5-O-(1-Carboxyvinyl)-3-phosphoshikimate. Phosphoenolpyruvate + Shikimate 3-phosphate <=> Orthophosphate + 5-O-(1-Carboxyvinyl)-3-phosphoshikimate (R03460, EC 2.5.1.19). Catalysed by 3-phosphoshikimate 1-carboxyvinyltransferase: SJ2017_2122.
Step 7: 5-O-(1-Carboxyvinyl)-3-phosphoshikimate <=> Chorismate. 5-O-(1-Carboxyvinyl)-3-phosphoshikimate <=> Chorismate + Orthophosphate (R01714, EC 4.2.3.5). Catalysed by chorismate synthase: SJ2017_2766.

Pyridoxal phosphate biosynthesis, erythrose-4P => pyridoxal-P (module M00124, complete in this genome)
Step 1: D-Erythrose 4-phosphate <=> 4-Phospho-D-erythronate. D-Erythrose 4-phosphate + NAD+ + H2O <=> 4-Phospho-D-erythronate + NADH + H+ (R01825, EC 1.2.1.72). Catalysed by D-erythrose 4-phosphate dehydrogenase: SJ2017_3377.
Step 2: 4-Phospho-D-erythronate <=> 2-Oxo-3-hydroxy-4-phosphobutanoate. 4-Phospho-D-erythronate + NAD+ <=> 2-Oxo-3-hydroxy-4-phosphobutanoate + NADH + H+ (R04210, EC 1.1.1.290). Catalysed by erythronate-4-phosphate dehydrogenase: SJ2017_2758.
Step 3: 2-Oxo-3-hydroxy-4-phosphobutanoate <=> O-Phospho-4-hydroxy-L-threonine. O-Phospho-4-hydroxy-L-threonine + 2-Oxoglutarate <=> 2-Oxo-3-hydroxy-4-phosphobutanoate + L-Glutamate (R05085, EC 2.6.1.52). Catalysed by phosphoserine aminotransferase: SJ2017_2124.
Step 4: O-Phospho-4-hydroxy-L-threonine <=> 2-Amino-3-oxo-4-phosphonooxybutyrate. O-Phospho-4-hydroxy-L-threonine + NAD+ <=> 2-Amino-3-oxo-4-phosphonooxybutyrate + NADH + H+ (R05681, EC 1.1.1.262). Catalysed by 4-hydroxythreonine-4-phosphate dehydrogenase: SJ2017_1105.
Step 5: 2-Amino-3-oxo-4-phosphonooxybutyrate <=> 3-Amino-2-oxopropyl phosphate. 2-Amino-3-oxo-4-phosphonooxybutyrate <=> 3-Amino-2-oxopropyl phosphate + CO2 (R07406, EC 1.1.1.262). Catalysed by 4-hydroxythreonine-4-phosphate dehydrogenase: SJ2017_1105.
Step 6: 3-Amino-2-oxopropyl phosphate <=> Pyridoxine phosphate. 3-Amino-2-oxopropyl phosphate + 1-Deoxy-D-xylulose 5-phosphate <=> Pyridoxine phosphate + Orthophosphate + 2 H2O (R05838, EC 2.6.99.2). Catalysed by pyridoxine 5-phosphate synthase: SJ2017_1238.
Step 7: Pyridoxine phosphate <=> Pyridoxal phosphate. Pyridoxine phosphate + Oxygen <=> Hydrogen peroxide + Pyridoxal phosphate (R00278, EC 1.4.3.5). Catalysed by pyridoxamine 5'-phosphate oxidase: SJ2017_2400.

UDP-MurNAc biosynthesis, Fru-6P => UDP-MurNAc (module M00995, complete in this genome)
Step 1: D-Fructose 6-phosphate <=> D-Glucosamine 6-phosphate. L-Glutamine + D-Fructose 6-phosphate <=> L-Glutamate + D-Glucosamine 6-phosphate (R00768, EC 2.6.1.16). Catalysed by glutamine---fructose-6-phosphate transaminase (isomerizing): SJ2017_1293, SJ2017_4173.
Step 2: D-Glucosamine 6-phosphate <=> alpha-D-Glucosamine 1-phosphate. alpha-D-Glucosamine 1-phosphate <=> D-Glucosamine 6-phosphate (R02060, EC 5.4.2.10). Catalysed by phosphoglucosamine mutase: SJ2017_1350, SJ2017_3167.
Step 3: alpha-D-Glucosamine 1-phosphate <=> N-Acetyl-alpha-D-glucosamine 1-phosphate. Acetyl-CoA + alpha-D-Glucosamine 1-phosphate <=> CoA + N-Acetyl-alpha-D-glucosamine 1-phosphate (R05332, EC 2.3.1.157). Catalysed by bifunctional UDP-N-acetylglucosamine pyrophosphorylase / glucosamine-1-phosphate N-acetyltransferase: SJ2017_4175.
Step 4: N-Acetyl-alpha-D-glucosamine 1-phosphate <=> UDP-N-acetyl-alpha-D-glucosamine. UTP + N-Acetyl-alpha-D-glucosamine 1-phosphate <=> Diphosphate + UDP-N-acetyl-alpha-D-glucosamine (R00416, EC 2.7.7.23). Catalysed by bifunctional UDP-N-acetylglucosamine pyrophosphorylase / glucosamine-1-phosphate N-acetyltransferase: SJ2017_4175.
Step 5: UDP-N-acetyl-alpha-D-glucosamine <=> UDP-N-acetyl-3-(1-carboxyvinyl)-D-glucosamine. Phosphoenolpyruvate + UDP-N-acetyl-alpha-D-glucosamine <=> UDP-N-acetyl-3-(1-carboxyvinyl)-D-glucosamine + Orthophosphate (R00660, EC 2.5.1.7). Catalysed by UDP-N-acetylglucosamine 1-carboxyvinyltransferase: SJ2017_3626.
Step 6: UDP-N-acetyl-3-(1-carboxyvinyl)-D-glucosamine <=> UDP-N-acetylmuramate. UDP-N-acetylmuramate + NAD+ <=> UDP-N-acetyl-3-(1-carboxyvinyl)-D-glucosamine + NADH + H+ (R03191, EC 1.3.1.98). Catalysed by UDP-N-acetylmuramate dehydrogenase: SJ2017_4014. Alternatively: UDP-N-acetylmuramate + NADP+ <=> UDP-N-acetyl-3-(1-carboxyvinyl)-D-glucosamine + NADPH + H+ (R03192, EC 1.3.1.98). Catalysed by UDP-N-acetylmuramate dehydrogenase: SJ2017_4014.

Tryptophan biosynthesis, chorismate => tryptophan (module M00023, complete in this genome)
Step 1: Chorismate <=> Anthranilate. Chorismate + Ammonia <=> Anthranilate + Pyruvate + H2O (R00985, EC 4.1.3.27). Catalysed by anthranilate synthase component I: SJ2017_2713; anthranilate synthase component II: SJ2017_2714. Alternatively: Chorismate + L-Glutamine <=> Anthranilate + Pyruvate + L-Glutamate (R00986, EC 4.1.3.27). Catalysed by anthranilate synthase component I: SJ2017_2713; anthranilate synthase component II: SJ2017_2714.
Step 2: Anthranilate <=> N-(5-Phospho-D-ribosyl)anthranilate. N-(5-Phospho-D-ribosyl)anthranilate + Diphosphate <=> Anthranilate + 5-Phospho-alpha-D-ribose 1-diphosphate (R01073, EC 2.4.2.18). Catalysed by anthranilate phosphoribosyltransferase: SJ2017_2715.
Step 3: N-(5-Phospho-D-ribosyl)anthranilate <=> 1-(2-Carboxyphenylamino)-1-deoxy-D-ribulose 5-phosphate (R03509, EC 5.3.1.24). Catalysed by indole-3-glycerol phosphate synthase / phosphoribosylanthranilate isomerase: SJ2017_2716.
Step 4: 1-(2-Carboxyphenylamino)-1-deoxy-D-ribulose 5-phosphate <=> Indoleglycerol phosphate. 1-(2-Carboxyphenylamino)-1-deoxy-D-ribulose 5-phosphate <=> Indoleglycerol phosphate + CO2 + H2O (R03508, EC 4.1.1.48). Catalysed by indole-3-glycerol phosphate synthase / phosphoribosylanthranilate isomerase: SJ2017_2716.
Step 5: Indoleglycerol phosphate <=> L-Tryptophan. L-Serine + Indoleglycerol phosphate <=> L-Tryptophan + D-Glyceraldehyde 3-phosphate + H2O (R02722, EC 4.2.1.20). Catalysed by tryptophan synthase alpha chain: SJ2017_2718; tryptophan synthase beta chain: SJ2017_2717.

Glyoxylate cycle (module M00012, complete in this genome)
Step 1: Acetyl-CoA + Oxaloacetate <=> Citrate. Reaction R00351 (SJ2017_2437, SJ2017_1627), as in step 1 of module M00009.
Step 2: Citrate <=> cis-Aconitate. Reaction R01325 (SJ2017_0420), as in step 2 of module M00009.
Step 3: cis-Aconitate <=> Isocitrate. Reaction R01900 (SJ2017_0420), as in step 2 of module M00009.
Step 4: Isocitrate <=> Glyoxylate. Isocitrate <=> Succinate + Glyoxylate (R00479, EC 4.1.3.1). Catalysed by isocitrate/methylisocitrate lyase: SJ2017_3047.
Step 5: Acetyl-CoA + Glyoxylate <=> (S)-Malate. (S)-Malate + CoA <=> Acetyl-CoA + H2O + Glyoxylate (R00472, EC 2.3.3.9). Catalysed by malate synthase: SJ2017_3048.
Step 6: (S)-Malate <=> Oxaloacetate. Reaction R00342 (SJ2017_0779), as in step 10 of module M00009.

Pyrimidine deoxyribonucleotide biosynthesis, UDP => dTTP (module M00938, complete in this genome)
Step 1: UDP <=> dUDP. Reaction R02018 (SJ2017_2129, SJ2017_2130), as in step 7 of module M00053.
Step 2: dUDP <=> dUTP. Reaction R02331 (SJ2017_2577), as in step 8 of module M00053.
Step 3: dUTP <=> dUMP. dUTP + H2O <=> dUMP + Diphosphate (R02100, EC 3.6.1.23). Catalysed by dUTP diphosphatase: SJ2017_0363.
Step 4: dUMP <=> dTMP. dUMP + 5,10-Methylenetetrahydrofolate <=> Dihydrofolate + dTMP (R02101, EC 2.1.1.45). Catalysed by thymidylate synthase: SJ2017_1221.
Step 5: dTMP <=> dTDP. ATP + dTMP <=> ADP + dTDP (R02094, EC 2.7.4.9). Catalysed by dTMP kinase: SJ2017_1785.
Step 6: dTDP <=> dTTP. ATP + dTDP <=> ADP + dTTP (R02093, EC 2.7.4.6). Catalysed by nucleoside-diphosphate kinase: SJ2017_2577.

Ornithine biosynthesis, glutamate => ornithine (module M00028, complete in this genome)
Step 1: L-Glutamate <=> N-Acetyl-L-glutamate. Acetyl-CoA + L-Glutamate <=> CoA + N-Acetyl-L-glutamate (R00259, EC 2.3.1.1). Catalysed by amino-acid N-acetyltransferase: SJ2017_0368.
Step 2: N-Acetyl-L-glutamate <=> N-Acetyl-L-glutamate 5-phosphate. ATP + N-Acetyl-L-glutamate <=> ADP + N-Acetyl-L-glutamate 5-phosphate (R02649, EC 2.7.2.8). Catalysed by acetylglutamate kinase: SJ2017_3951.
Step 3: N-Acetyl-L-glutamate 5-phosphate <=> N-Acetyl-L-glutamate 5-semialdehyde. N-Acetyl-L-glutamate 5-semialdehyde + Orthophosphate + NADP+ <=> N-Acetyl-L-glutamate 5-phosphate + NADPH + H+ (R03443, EC 1.2.1.38). Catalysed by N-acetyl-gamma-glutamyl-phosphate reductase: SJ2017_3952.
Step 4: N-Acetyl-L-glutamate 5-semialdehyde <=> N-Acetylornithine. N-Acetylornithine + 2-Oxoglutarate <=> N-Acetyl-L-glutamate 5-semialdehyde + L-Glutamate (R02283, EC 2.6.1.11). Catalysed by acetylornithine/N-succinyldiaminopimelate aminotransferase: SJ2017_3555.
Step 5: N-Acetylornithine <=> L-Ornithine. N-Acetylornithine + H2O <=> Acetate + L-Ornithine (R00669, EC 3.5.1.16). Catalysed by acetylornithine deacetylase: SJ2017_3953.

Guanine ribonucleotide biosynthesis, IMP => GDP,GTP (module M00050, complete in this genome)
Step 1: IMP <=> Xanthosine 5'-phosphate. IMP + NAD+ + H2O <=> Xanthosine 5'-phosphate + NADH + H+ (R01130, EC 1.1.1.205). Catalysed by IMP dehydrogenase: SJ2017_3019.
Step 2: Xanthosine 5'-phosphate <=> GMP. ATP + Xanthosine 5'-phosphate + Ammonia <=> AMP + Diphosphate + GMP (R01230, EC 6.3.5.2). Catalysed by GMP synthase (glutamine-hydrolysing): SJ2017_3018. Alternatively: ATP + Xanthosine 5'-phosphate + L-Glutamine + H2O <=> AMP + Diphosphate + GMP + L-Glutamate (R01231, EC 6.3.5.2). Catalysed by GMP synthase (glutamine-hydrolysing): SJ2017_3018.
Step 3: GMP <=> GDP. ATP + GMP <=> ADP + GDP (R00332, EC 2.7.4.8). Catalysed by guanylate kinase: SJ2017_0346.
Step 4: GDP <=> GTP. ATP + GDP <=> ADP + GTP (R00330, EC 2.7.4.6). Catalysed by nucleoside-diphosphate kinase: SJ2017_2577.

Pyrimidine ribonucleotide biosynthesis, UMP => UDP/UTP,CDP/CTP (module M00052, complete in this genome)
Step 1: UMP <=> UDP. ATP + UMP <=> ADP + UDP (R00158, EC 2.7.4.22). Catalysed by uridylate kinase: SJ2017_1403.
Step 2: UDP <=> UTP. ATP + UDP <=> ADP + UTP (R00156, EC 2.7.4.6). Catalysed by nucleoside-diphosphate kinase: SJ2017_2577.
Step 3: UTP <=> CTP. ATP + UTP + Ammonia <=> ADP + Orthophosphate + CTP (R00571, EC 6.3.4.2). Catalysed by CTP synthase: SJ2017_3108. Alternatively: ATP + UTP + L-Glutamine + H2O <=> ADP + Orthophosphate + CTP + L-Glutamate (R00573, EC 6.3.4.2). Catalysed by CTP synthase: SJ2017_3108.
Step 4: CTP <=> CDP. ATP + CDP <=> ADP + CTP (R00570, EC 2.7.4.6). Catalysed by nucleoside-diphosphate kinase: SJ2017_2577.

Tyrosine degradation, tyrosine => homogentisate (module M00044, complete in this genome)
Step 1: L-Tyrosine <=> 3-(4-Hydroxyphenyl)pyruvate. L-Tyrosine + 2-Oxoglutarate <=> 3-(4-Hydroxyphenyl)pyruvate + L-Glutamate (R00734, EC 2.6.1.1, 2.6.1.57, 2.6.1.9). Catalysed by aspartate aminotransferase: SJ2017_2123; histidinol-phosphate aminotransferase: SJ2017_2280; aromatic-amino-acid transaminase: SJ2017_2045.
Step 2: 3-(4-Hydroxyphenyl)pyruvate <=> Homogentisate. 3-(4-Hydroxyphenyl)pyruvate + Oxygen <=> Homogentisate + CO2 (R02521, EC 1.13.11.27). Catalysed by 4-hydroxyphenylpyruvate dioxygenase: SJ2017_2372.
Step 3: Homogentisate <=> 4-Maleylacetoacetate. Homogentisate + Oxygen <=> 4-Maleylacetoacetate (R02519, EC 1.13.11.5). Catalysed by homogentisate 1,2-dioxygenase: SJ2017_2371.
Step 4: 4-Maleylacetoacetate <=> 4-Fumarylacetoacetate (R03181, EC 5.2.1.2). Catalysed by maleylacetoacetate isomerase: SJ2017_1472.
Step 5: 4-Fumarylacetoacetate <=> Acetoacetate + Fumarate. Acetoacetate + Fumarate <=> 4-Fumarylacetoacetate + H2O (R01364, EC 3.7.1.2). Catalysed by fumarylacetoacetate (FAA) hydrolase: SJ2017_1471.

NAD biosynthesis, aspartate => quinolinate => NAD (module M00115, complete in this genome)
Step 1: L-Aspartate <=> Iminoaspartate. L-Aspartate + Oxygen <=> Iminoaspartate + Hydrogen peroxide (R00481, EC 1.4.3.16). Catalysed by L-aspartate oxidase: SJ2017_1228.
Step 2: Iminoaspartate <=> Quinolinate. Quinolinate + 2 H2O + Orthophosphate <=> Iminoaspartate + Glycerone phosphate (R04292, EC 2.5.1.72). Catalysed by quinolinate synthase: SJ2017_2039.
Step 3: Quinolinate <=> Nicotinate D-ribonucleotide. Nicotinate D-ribonucleotide + Diphosphate + CO2 <=> Quinolinate + 5-Phospho-alpha-D-ribose 1-diphosphate (R03348, EC 2.4.2.19). Catalysed by nicotinate-nucleotide pyrophosphorylase (carboxylating): SJ2017_0409.
Step 4: Nicotinate D-ribonucleotide <=> Deamino-NAD+. ATP + Nicotinate D-ribonucleotide <=> Diphosphate + Deamino-NAD+ (R03005, EC 2.7.7.18). Catalysed by nicotinate-nucleotide adenylyltransferase: SJ2017_1007.
Step 5: Deamino-NAD+ <=> NAD+. ATP + Deamino-NAD+ + Ammonia <=> AMP + Diphosphate + NAD+ (R00189, EC 6.3.1.5). Catalysed by NAD+ synthase: SJ2017_2551.

Coenzyme A biosynthesis, pantothenate => CoA (module M00120, complete in this genome)
Step 1: Pantothenate <=> D-4'-Phosphopantothenate. ATP + Pantothenate <=> ADP + D-4'-Phosphopantothenate (R03018, EC 2.7.1.33). Catalysed by type I pantothenate kinase: SJ2017_4012.
Step 2: D-4'-Phosphopantothenate <=> (R)-4'-Phosphopantothenoyl-L-cysteine. CTP + D-4'-Phosphopantothenate + L-Cysteine <=> CMP + Diphosphate + (R)-4'-Phosphopantothenoyl-L-cysteine (R04231, EC 6.3.2.5). Catalysed by phosphopantothenoylcysteine decarboxylase / phosphopantothenate---cysteine ligase: SJ2017_0364.
Step 3: (R)-4'-Phosphopantothenoyl-L-cysteine <=> Pantetheine 4'-phosphate. (R)-4'-Phosphopantothenoyl-L-cysteine <=> Pantetheine 4'-phosphate + CO2 (R03269, EC 4.1.1.36). Catalysed by phosphopantothenoylcysteine decarboxylase / phosphopantothenate---cysteine ligase: SJ2017_0364.
Step 4: Pantetheine 4'-phosphate <=> Dephospho-CoA. ATP + Pantetheine 4'-phosphate <=> Diphosphate + Dephospho-CoA (R03035, EC 2.7.7.3). Catalysed by pantetheine-phosphate adenylyltransferase: SJ2017_0066.
Step 5: Dephospho-CoA <=> CoA. ATP + Dephospho-CoA <=> ADP + CoA (R00130, EC 2.7.1.24). Catalysed by dephospho-CoA kinase: SJ2017_0403.

Biotin biosynthesis, pimeloyl-ACP/CoA => biotin (module M00123, complete in this genome)
Step 1: Pimeloyl-[acyl-carrier protein] <=> 8-Amino-7-oxononanoate. Pimeloyl-[acyl-carrier protein] + L-Alanine <=> 8-Amino-7-oxononanoate + Acyl-carrier protein + CO2 (R10124, EC 2.3.1.47). Catalysed by 8-amino-7-oxononanoate synthase: SJ2017_1681.
Step 2: New starting compound: Pimeloyl-CoA <=> 8-Amino-7-oxononanoate. Pimeloyl-CoA + L-Alanine <=> 8-Amino-7-oxononanoate + CoA + CO2 (R03210, EC 2.3.1.47). Catalysed by 8-amino-7-oxononanoate synthase: SJ2017_1681.
Step 3: 8-Amino-7-oxononanoate <=> 7,8-Diaminononanoate. S-Adenosyl-L-methionine + 8-Amino-7-oxononanoate <=> S-Adenosyl-4-methylthio-2-oxobutanoate + 7,8-Diaminononanoate (R03231, EC 2.6.1.62). Catalysed by adenosylmethionine---8-amino-7-oxononanoate aminotransferase: SJ2017_1679.
Step 4: 7,8-Diaminononanoate <=> Dethiobiotin. ATP + 7,8-Diaminononanoate + CO2 <=> ADP + Orthophosphate + Dethiobiotin (R03182, EC 6.3.3.3). Catalysed by dethiobiotin synthetase: SJ2017_1683.
Step 5: Dethiobiotin <=> Biotin. Dethiobiotin + Sulfur donor + 2 S-Adenosyl-L-methionine + 2 e- + 2 H+ <=> Biotin + 2 L-Methionine + 2 5'-Deoxyadenosine (R01078, EC 2.8.1.6). Catalysed by biotin synthase: SJ2017_1680.

Galactonate degradation, De Ley-Doudoroff pathway, galactonate => glycerate-3P (module M00552, complete in this genome)
Step 1: D-Galactonate <=> 2-Dehydro-3-deoxy-D-galactonate. D-Galactonate <=> 2-Dehydro-3-deoxy-D-galactonate + H2O (R03033, EC 4.2.1.6). Catalysed by galactonate dehydratase: SJ2017_1901, SJ2017_1933.
Step 2: 2-Dehydro-3-deoxy-D-galactonate <=> 2-Dehydro-3-deoxy-6-phospho-D-galactonate. ATP + 2-Dehydro-3-deoxy-D-galactonate <=> ADP + 2-Dehydro-3-deoxy-6-phospho-D-galactonate (R03387, EC 2.7.1.58). Catalysed by 2-dehydro-3-deoxygalactonokinase: SJ2017_1940.
Step 3: 2-Dehydro-3-deoxy-6-phospho-D-galactonate <=> D-Glyceraldehyde 3-phosphate. 2-Dehydro-3-deoxy-6-phospho-D-galactonate <=> Pyruvate + D-Glyceraldehyde 3-phosphate (R01064, EC 4.1.2.21). Catalysed by 2-dehydro-3-deoxyphosphogalactonate aldolase: SJ2017_1941.
Step 4: D-Glyceraldehyde 3-phosphate <=> 3-Phospho-D-glyceroyl phosphate. Reaction R01061 (SJ2017_2040, SJ2017_2042), as in step 5 of module M00003.
Step 5: 3-Phospho-D-glyceroyl phosphate <=> 3-Phospho-D-glycerate. Reaction R01512 (SJ2017_3376), as in step 4 of module M00003.

Molybdenum cofactor biosynthesis, GTP => molybdenum cofactor (module M00880, complete in this genome)
Step 1: GTP <=> (8S)-3',8-Cyclo-7,8-dihydroguanosine 5'-triphosphate. GTP + S-Adenosyl-L-methionine + Reduced acceptor <=> (8S)-3',8-Cyclo-7,8-dihydroguanosine 5'-triphosphate + 5'-Deoxyadenosine + L-Methionine + Acceptor (R09394, EC 4.1.99.22). Catalysed by GTP 3',8-cyclase: SJ2017_0070, SJ2017_4059.
Step 2: (8S)-3',8-Cyclo-7,8-dihydroguanosine 5'-triphosphate <=> Precursor Z. (8S)-3',8-Cyclo-7,8-dihydroguanosine 5'-triphosphate + H2O <=> Precursor Z + Diphosphate (R11372, EC 4.6.1.17). Catalysed by cyclic pyranopterin monophosphate synthase: SJ2017_4058.
Step 3: Precursor Z <=> Molybdopterin. Precursor Z + 2 Thiocarboxy-[sulfur-carrier protein] <=> Molybdopterin + 2 Sulfur-carrier protein (R09395, EC 2.8.1.12). Catalysed by molybdopterin synthase catalytic subunit: SJ2017_4056.
Step 4: Molybdopterin <=> Adenylated molybdopterin. ATP + Molybdopterin <=> Diphosphate + Adenylated molybdopterin (R09726, EC 2.7.7.75). Catalysed by molybdopterin adenylyltransferase: SJ2017_4118.
Step 5: Adenylated molybdopterin <=> Molybdoenzyme molybdenum cofactor. Adenylated molybdopterin + Molybdate <=> Molybdoenzyme molybdenum cofactor + AMP + H2O (R09735, EC 2.10.1.1). Catalysed by molybdopterin molybdotransferase: SJ2017_0071, SJ2017_4043.

Adenine ribonucleotide biosynthesis, IMP => ADP,ATP (module M00049, complete in this genome)
Step 1: IMP <=> N6-(1,2-Dicarboxyethyl)-AMP. GTP + IMP + L-Aspartate <=> GDP + Orthophosphate + N6-(1,2-Dicarboxyethyl)-AMP (R01135, EC 6.3.4.4). Catalysed by adenylosuccinate synthase: SJ2017_3618.
Step 2: N6-(1,2-Dicarboxyethyl)-AMP <=> AMP. N6-(1,2-Dicarboxyethyl)-AMP <=> Fumarate + AMP (R01083, EC 4.3.2.2). Catalysed by adenylosuccinate lyase: SJ2017_1764.
Step 3: AMP <=> ADP. ATP + AMP <=> 2 ADP (R00127, EC 2.7.4.3). Catalysed by adenylate kinase: SJ2017_2553.
Step 4: ADP <=> ATP. ATP + NDP <=> ADP + Nucleoside triphosphate (R00331, EC 2.7.4.6). Catalysed by nucleoside-diphosphate kinase: SJ2017_2577.

Polyamine biosynthesis, arginine => agmatine => putrescine => spermidine (module M00133, complete in this genome)
Step 1: L-Arginine <=> Agmatine. L-Arginine <=> Agmatine + CO2 (R00566, EC 4.1.1.19). Catalysed by arginine decarboxylase: SJ2017_2403.
Step 2: Agmatine <=> Putrescine. Agmatine + H2O <=> Putrescine + Urea (R01157, EC 3.5.3.11). Catalysed by agmatinase: SJ2017_2401.
Step 3: New starting compound: S-Adenosyl-L-methionine <=> S-Adenosylmethioninamine. S-Adenosyl-L-methionine + H+ <=> S-Adenosylmethioninamine + CO2 (R00178, EC 4.1.1.50). Catalysed by S-adenosylmethionine decarboxylase: SJ2017_2402.
Step 4: S-Adenosylmethioninamine + Putrescine <=> Spermidine. S-Adenosylmethioninamine + Putrescine <=> 5'-Methylthioadenosine + Spermidine (R01920, EC 2.5.1.16). Catalysed by spermidine synthase: SJ2017_0753, SJ2017_2404.

CMP-KDO biosynthesis, ribulose-5P => CMP-KDO (module M00063, complete in this genome)
Step 1: D-Ribulose 5-phosphate <=> D-Arabinose 5-phosphate. D-Arabinose 5-phosphate <=> D-Ribulose 5-phosphate (R01530, EC 5.3.1.13). Catalysed by arabinose-5-phosphate isomerase: SJ2017_3634.
Step 2: D-Arabinose 5-phosphate <=> 3-Deoxy-D-manno-octulosonate 8-phosphate. 3-Deoxy-D-manno-octulosonate 8-phosphate + Orthophosphate <=> Phosphoenolpyruvate + D-Arabinose 5-phosphate + H2O (R03254, EC 2.5.1.55). Catalysed by 2-dehydro-3-deoxyphosphooctonate aldolase (KDO 8-P synthase): SJ2017_1052.
